1263018.0 (lanl/friendlyNets): Porphyrin and chlorophyll metabolism
Organism: Firmicutes bacterium CAG:321
14 reactions and 1 gene.
The model file names no subsystems; reactions are grouped by the subsystem or pathway that their identifiers have in BiGG, VMH, KEGG or MetaCyc, so a group may be only a fragment of its pathway.

1. L-Glutamate:tRNA(Glu) ligase (AMP-forming) (rxn06937_c0), EC 6.1.1.17, 6.1.1.24
   tRNA-Glu + ATP + L-Glutamate -> L-Glutamyl-tRNA-Glu + PPi + AMP + H+  (cytosol)
   Genes: CDE39239.1 or CDE39239.1

2. 5-aminolevulinate hydro-lyase (adding 5-aminolevulinate and cyclizing; porphobilinogen-forming) (rxn00029_c0), EC 4.2.1.24
   2 5-Aminolevulinate -> 2 H2O + H+ + Porphobilinogen  (cytosol)

3. porphobilinogen:(4-[2-carboxyethyl]-3-[carboxymethyl]pyrrol-2-yl)methyltransferase (hydrolysing) (rxn00060_c0), EC 2.5.1.61, 4.3.1.8
   4 Porphobilinogen + H2O -> Hydroxymethylbilane + 4 NH3  (cytosol)

4. Hydroxymethylbilane hydro-lyase(cyclizing) (rxn02264_c0), EC 4.2.1.75
   Hydroxymethylbilane -> UroporphyrinogenIII + H2O  (cytosol)

5. S-Adenosyl-L-methionine:uroporphyrin-III C-methyltransferase (rxn02287_c0), EC 2.1.1.107
   2 S-Adenosyl-L-methionine + UroporphyrinogenIII -> 2 S-Adenosyl-homocysteine + H+ + Precorrin 2  (cytosol)

6. S-Adenosyl-L-methionine:uroporphyrin-III C-methyltransferase (rxn02774_c0), EC 1.3.1.76
   Precorrin 2 + NAD -> Sirohydrochlorin + NADH + 2 H+  (cytosol)

7. S-Adenosyl-L-methionine:uroporphyrin-III C-methyltransferase (rxn02056_c0), EC 4.99.1.4
   Sirohydrochlorin + Fe2+ -> 2 H+ + Siroheme  (cytosol)

8. ATP:cobinamide Cobeta-adenosyltransferase (rxn05029_c0), EC 2.5.1.17
   ATP + H+ + Cobinamide -> Triphosphate + Adenosyl cobinamide  (cytosol)

9. rxn04413 (rxn04413_c0), EC 2.7.1.156
   Adenosyl cobinamide + GTP -> GDP + H+ + Adenosyl cobinamide phosphate  (cytosol)

10. Adenosyl cobinamide phosphate guanyltransferase (rxn03537_c0), EC 2.7.7.62
   Adenosyl cobinamide phosphate + GTP -> Adenosylcobinamide-GDP + PPi + H+  (cytosol)

11. Adenosylcobalamin 5'-phosphate synthase (rxn03538_c0), EC 2.7.8.26
   alpha-Ribazole + Adenosylcobinamide-GDP -> H+ + GMP + Calomide  (cytosol)

12. Nicotinate-nucleotide:dimethylbenzimidazole phospho-D-ribosyltransferase (rxn02897_c0), EC 2.4.2.21
   Nicotinate ribonucleotide + Dimethylbenzimidazole -> H+ + Niacin + alpha-Ribazole 5'-phosphate  (cytosol)

13. alpha-ribazole 5-phosphate phosphatase (rxn03150_c0), EC 3.1.3.73
   alpha-Ribazole 5'-phosphate + H2O -> alpha-Ribazole + Phosphate  (cytosol)

14. 7(1)-hydroxychlorophyll-a:NADP+ oxidoreductase (rxn15940_c0), EC 1.1.1.294
   7(1)-Hydroxychlorophyll a + NADP -> Chlorophyll b + NADPH + H+  (cytosol)